Cardiolipin Biosynthesis CL(12:0/16:0/18:0/18:1(9Z)) (SMP0006417, PW007215)

Organism: Saccharomyces cerevisiae
Category: Metabolite Pathway / Metabolic

Description
The biosynthesis of cardiolipin (CL) begins in the endoplasmic reticulum. Glycerone phosphate interacts with an NADPH resulting in the release of NADP and glycerol 3-phosphate. Glycerol 3-phosphate reacts with glycerol-3-phosphate O-acyltransferase resulting in the release of 1-acyl-sn-glycerol 3-phosphate (lysophosphatidic acid or LysoPA). The resulting compound reacts with an acyl-CoA via lysophosphatidate acyltransferase, resulting in the release of a phosphatidic acid (PA or 1,2-diacyl-sn-glycerol 3-phosphate). Phosphatidic acid is transported to the mitochondrial outer membrane. Once in, it gets transported into the mitochondrial inner membrane. The phosphatidic acid reacts with cytidine triphosphate through a phosphatidate cytidyltransferase resulting in the release of a CDP-diacylglycerol (CDP-DG). The resulting compound reacts with a glycerol 3-phosphate through a CDP-diacylglycerol-glycerol-3-phosphate 3-phosphatidyltransferase resulting in the release of cytidine monophosphate and phosphatidylglycerophosphate (PGP). PGP reacts with phosphatidylglycerophosphatase GEP4 resulting in the release of phosphatidylglycerol (PG). PG reacts with a CDP-DG through a cardiolipin synthase resulting in the release of CL and cytidine monophosphate. Cardiolipin remodelling begins with the removal of an acyl chain to form 1-monolysocardiolipin (1-MLCL) via the lipase Cld1p. This is followed by the enzyme Taz1p transferring an acyl chain from a phospholipid (e.g. phosphatidylcholine) to reform cardiolipin.

Proteins
Glycerol-3-phosphate O-acyltransferase 2 (GPT2, P36148); Glycerol-3-phosphate O-acyltransferase 1 (SCT1, P32784); acyl-CoA:lyso-phospholipid acyltransferase (ALE1, Q08548); Probable 1-acyl-sn-glycerol-3-phosphate acyltransferase (SLC1, P33333); Lipase 4 (TGL4, P36165); Lysophosphatidic acid:oleoyl-CoA acyltransferase 1 (LOA1, Q06508); Lipase 5 (TGL5, Q12043); CDP-diacylglycerol--glycerol-3-phosphate 3-phosphatidyltransferase (PGS1, P25578); Phosphatidate cytidylyltransferase, mitochondrial (TAM41, P53230); Phosphatidylglycerophosphatase GEP4, mitochondrial (GEP4, P38812); Protein UPS1, mitochondrial (UPS1, Q05776); Mitochondrial distribution and morphology protein 34 (MDM34, P53083); Phosphatidate cytidylyltransferase (CDS1, P38221); Mitochondrial distribution and morphology protein 35 (MDM35, O60200); Maintenance of mitochondrial morphology protein 1 (MMM1, P41800); Mitochondrial distribution and morphology protein 10 (MDM10, P18409); Mitochondrial distribution and morphology protein 12 (MDM12, Q92328); Cardiolipin synthase (CMP-forming) (CRD1, Q07560); lipase Cldp1 (CENPK1137D_3078, N1P9W4); transacylase Taz1p (CENPK1137D_1833, N1NWI7)

Metabolites
(2E)-Hexadecenoyl-CoA; 1-MLCL(0:0/12:0/16:0/18:0); 1-palmitoylglycerol 3-phosphate; 2-MLCL(12:0/16:0/18:0/0:0); CDP-DG(12:0/16:0); CDP-DG(18:0/18:1(9Z)); CL(12:0/16:0/18:0/18:1(9Z)); Coenzyme A; Cytidine monophosphate; Cytidine triphosphate; Glycerol 3-phosphate; Glycerone phosphate; Hydrogen Ion; NADP; NADPH; PA(12:0/16:0); PG(16:0/16:0); PGP(16:0/16:0); Palmityl-CoA; Phosphate; Pyrophosphate; Water

Steps
1. Hydrogen Ion + Glycerone phosphate + NADPH => NADP + Glycerol 3-phosphate
2. (2E)-Hexadecenoyl-CoA + Glycerol 3-phosphate => Coenzyme A + 1-palmitoylglycerol 3-phosphate; enzyme: Glycerol-3-phosphate O-acyltransferase (GPT2, SCT1)
3. Palmityl-CoA + 1-palmitoylglycerol 3-phosphate => Coenzyme A + PA(12:0/16:0); enzyme: oleoyl-CoA: lysophosphatidate acyltransferase (LOA1, ALE1, TGL4, SLC1, TGL5)
4. Transport: PA(12:0/16:0) [Mitochondrial Outer Membrane] => PA(12:0/16:0) [Inner Membrane]; transporter: Ups1/Mdm35p heterodimer (UPS1, MDM35)
5. Transport: PA(12:0/16:0) [Endoplasmic Reticulum] => PA(12:0/16:0) [Mitochondrial Outer Membrane]; transporter: ERMES COMPLEX (MMM1, MDM12, MDM10, MDM34)
6. PA(12:0/16:0) + Cytidine triphosphate + Hydrogen Ion => CDP-DG(12:0/16:0) + Pyrophosphate; enzyme: Phosphatidate cytidylyltransferase (CDS1, TAM41); EC 2.7.7.41
7. CDP-DG(12:0/16:0) + Glycerol 3-phosphate => Cytidine monophosphate + PGP(16:0/16:0) + Hydrogen Ion; enzyme: CDP-diacylglycerol--glycerol-3-phosphate 3-phosphatidyltransferase (PGS1); EC 2.7.8.5
8. Water + PGP(16:0/16:0) => PG(16:0/16:0) + Phosphate; enzyme: Phosphatidylglycerophosphatase GEP4, mitochondrial (GEP4); EC 3.1.3.27
9. PG(16:0/16:0) + CDP-DG(18:0/18:1(9Z)) => Cytidine monophosphate + CL(12:0/16:0/18:0/18:1(9Z)) + Hydrogen Ion; enzyme: Cardiolipin synthase (CMP-forming) (CRD1); EC 2.7.8.41
10. CL(12:0/16:0/18:0/18:1(9Z)) => CL(12:0/16:0/18:0/18:1(9Z)) (the change is not specified)
11. CL(12:0/16:0/18:0/18:1(9Z)) => 1-MLCL(0:0/12:0/16:0/18:0); enzyme: lipase Cldp1 (CENPK1137D_3078)
12. 1-MLCL(0:0/12:0/16:0/18:0) => 2-MLCL(12:0/16:0/18:0/0:0)
13. 2-MLCL(12:0/16:0/18:0/0:0) => 2-MLCL(12:0/16:0/18:0/0:0) (the change is not specified)
14. 2-MLCL(12:0/16:0/18:0/0:0) => CL(12:0/16:0/18:0/18:1(9Z)); enzyme: transacylase Taz1p (CENPK1137D_1833)

References
PMID 8196651, PMID 7961476, PMID 15210723, PMID 7476212, PMID 8789261, PMID 9169874, PMID 11544256, PMID 8196765, PMID 24374639, PMID 7608137, PMID 1332308, PMID 8972579, PMID 8203164